One subsystem of The Consensus Genome-Scale Metabolic Model of Yeast (hongzhonglu/digital_cell_course), a genome-scale metabolic model of Saccharomyces cerevisiae S288C: 7 reactions and 4 genes.

1. 2-Deoxy-D-glucose 6-phosphate phosphohydrolase, EC 3.1.3.68
   H2O + 2-deoxy-D-glucose 6-phosphate <=> phosphate + 2-deoxy-D-glucose  (cytoplasm)
   Genes: DOG2 [YHR043C] or DOG1 [YHR044C]
   Note: added after new annotation (PR #142)

2. beta-glucosidase (methyl-alpha-D-glucoside), EC 3.2.1.21
   H2O + methyl alpha-D-glucopyranoside <=> D-glucose + methanol  (cytoplasm)
   Note: added after the Biolog update (PR #149); seed:rxn09978;methyl alpha-D-glucopyranoside_C Source | MetaNetX ID curated (PR #220)

3. arabinose reductase (D-arabinose)
   D-arabinose + H+ + NADPH => NADP(+) + D-arabinitol  (cytoplasm)
   Note: added after the Biolog update (PR #149); D-arabinose_C Source

4. D-arabinose 1-dehydrogenase (NADP), EC 1.1.1.117
   D-arabinose + NADP(+) => D-arabinono-1,4-lactone + H+ + NADPH  (cytoplasm)
   Genes: ARA1 [YBR149W]

5. D-arabinono-1,4-lactone oxidase, EC 1.1.3.37
   D-arabinono-1,4-lactone + oxygen => dehydro-D-arabinono-1,4-lactone + H+ + hydrogen peroxide  (cytoplasm)
   Genes: ALO1 [YML086C]
   Evidence: PMID 10508108
   Note: model.S(601,283) curated (PR #222) | rxnDirection curated (PR #227)

6. Carboxylic ester hydrolases, EC 3.1.1.-, 3.1.1.2
   acetate + H+ + Hydroquinone => H2O + 4-hydroxyphenyl acetate  (cytoplasm)
   Note: metabolites observed in metabolomics data (PR #156)

7. 3-oxopropanoate carboxy-lyase, EC 4.1.1.-, 4.2.1.155
   H+ + 3-oxopropanoate => acetaldehyde + CO2  (cytoplasm)
   Note: metabolites observed in metabolomics data (PR #156)

Genes: ALO1, ARA1, DOG2, DOG1

Subsystem: Alternate carbon metabolism